One subsystem of BiGGr 562_5742, a genome-scale metabolic model of Escherichia coli (genome 562.5742): 39 reactions and 21 genes.
The model file names no subsystems; reactions are grouped by the subsystem or pathway that their identifiers have in BiGG, VMH, KEGG or MetaCyc, so a group may be only a fragment of its pathway.

1. Guanine transport via diffusion (extracellular to periplasm)
   guanine [extracellular space] ⇌ guanine [periplasm]
   Genes: MNFGAFFD_01127

2. inosine transport via diffusion (extracellular to periplasm)
   inosine [extracellular space] ⇌ inosine [periplasm]
   Genes: MNFGAFFD_01127

3. maltoseMaltotriose transport via diffusion (extracellular to periplasm) irreversible
   maltose [extracellular space] → maltose [periplasm]
   Genes: MNFGAFFD_00369

4. deoxyuridine transport via diffusion (extracellular to periplasm)
   2'-deoxyuridine [extracellular space] ⇌ 2'-deoxyuridine [periplasm]
   Genes: MNFGAFFD_01127

5. aerobactin secretion (to extracellular)
   aerobactinate(3-) [periplasm] + hydron [periplasm] → aerobactinate(3-) [extracellular space] + hydron [cytosol]

6. uridine transport via diffusion (extracellular to periplasm)
   uridine [extracellular space] ⇌ uridine [periplasm]
   Genes: MNFGAFFD_01127

7. protoheme transport irreversible out via diffusion (periplasm to extracellular)
   ferroheme b(2-) [periplasm] → ferroheme b(2-) [extracellular space]

8. Fatty acid (dodecanoate) transport via facilitated irreversible diffusion (extracellular to periplasm)
   dodecanoate [extracellular space] → dodecanoate [periplasm]
   Genes: MNFGAFFD_03215

9. Tetradecanoate transport via facilitated irreversible diffusion (extracellular to periplasm)
   tetradecanoate [extracellular space] → tetradecanoate [periplasm]
   Genes: MNFGAFFD_03215

10. Hexadecanoate transport via facilitated irreversible diffusion (extracellular to periplasm)
   hexadecanoate [extracellular space] → hexadecanoate [periplasm]
   Genes: MNFGAFFD_03215

11. Octadecanoate transport via facilitated irreversible diffusion (extracellular to periplasm)
   octadecanoate [extracellular space] → octadecanoate [periplasm]
   Genes: MNFGAFFD_03215

12. Octadecenoate (n-C18:1) transport via facilitated irreversible diffusion (extracellular to periplasm)
   oleate [extracellular space] → oleate [periplasm]
   Genes: MNFGAFFD_03215

13. adenosine transport via diffusion (extracellular to periplasm)
   adenosine [extracellular space] ⇌ adenosine [periplasm]
   Genes: MNFGAFFD_01127

14. deoxyadenosine transport via diffusion (extracellular to periplasm)
   2'-deoxyadenosine [extracellular space] ⇌ 2'-deoxyadenosine [periplasm]
   Genes: MNFGAFFD_01127

15. deoxycytidine transport via diffusion (extracellular to periplasm)
   2'-deoxycytidine [extracellular space] ⇌ 2'-deoxycytidine [periplasm]
   Genes: MNFGAFFD_01127

16. N-acetylneuraminate transport via diffusion (extracellular to periplasm)
   N-acetyl-beta-neuraminate [extracellular space] ⇌ N-acetyl-beta-neuraminate [periplasm]
   Genes: MNFGAFFD_00644 or MNFGAFFD_01666 or MNFGAFFD_03051

17. copper transport out via proton antiport
   copper(1+) [cytosol] + hydron [extracellular space] → copper(1+) [extracellular space] + hydron [cytosol]
   Genes: MNFGAFFD_01305 and MNFGAFFD_01307 and MNFGAFFD_01306 and MNFGAFFD_01308

18. Tetradecenoate transport via facilitated irreversible diffusion (extracellular to periplasm)
   myristoleate [extracellular space] → myristoleate [periplasm]
   Genes: MNFGAFFD_03215

19. Hexadecenoate transport via facilitated irreversible diffusion (extracellular to periplasm)
   palmitoleate [extracellular space] → palmitoleate [periplasm]
   Genes: MNFGAFFD_03215

20. myo-inositol phosphate transport via diffusion (extracellular to periplasm)
   myo-inositol hexakisphosphate(12-) [extracellular space] → myo-inositol hexakisphosphate(12-) [periplasm]

21. Chloramphenicol transport via TolC system
   chloramphenicol [periplasm] + hydron [periplasm] → chloramphenicol [extracellular space] + hydron [cytosol]
   Genes: (MNFGAFFD_01181 and MNFGAFFD_03990 and MNFGAFFD_03318) or (MNFGAFFD_01181 and MNFGAFFD_03990 and MNFGAFFD_01180)

22. Minocycline transport via TolC system
   hydron [periplasm] + minocycline zwitterion [periplasm] → hydron [cytosol] + minocycline zwitterion [extracellular space]
   Genes: (MNFGAFFD_01181 and MNFGAFFD_03990 and MNFGAFFD_03318) or (MNFGAFFD_01181 and MNFGAFFD_03990 and MNFGAFFD_01180)

23. Doxorubicin transport via TolC system
   doxorubicin [periplasm] + hydron [periplasm] → doxorubicin [extracellular space] + hydron [cytosol]
   Genes: (MNFGAFFD_01181 and MNFGAFFD_03990 and MNFGAFFD_01180) or (MNFGAFFD_01181 and MNFGAFFD_03990 and MNFGAFFD_03318)

24. Tetracycline transport via TolC system
   hydron [periplasm] + tetracycline zwitterion [periplasm] → hydron [cytosol] + tetracycline zwitterion [extracellular space]
   Genes: (MNFGAFFD_01181 and MNFGAFFD_03990 and MNFGAFFD_03318) or (MNFGAFFD_01181 and MNFGAFFD_03990 and MNFGAFFD_01180)

25. Methane Transport(extracellular via diffusion)
   methane [extracellular space] ⇌ methane [periplasm]

26. 2-Deoxy-D-glucose transport via diffusion (extracellular)
   2-deoxy-D-glucopyranose [extracellular space] ⇌ 2-deoxy-D-glucopyranose [periplasm]
   Genes: MNFGAFFD_02149 or MNFGAFFD_01000 or MNFGAFFD_03051 or MNFGAFFD_01666

27. Cob(1)alamin transport via ton system (extermal)
   cob(I)alamin(1-) [extracellular space] + hydron [periplasm] → cob(I)alamin(1-) [periplasm] + hydron [cytosol]
   Genes: MNFGAFFD_01987 and MNFGAFFD_03964 and MNFGAFFD_03965 and MNFGAFFD_00297

28. Cobinamide transport via ton system (extermal)
   cobinamide [extracellular space] + hydron [periplasm] → cobinamide [periplasm] + hydron [cytosol]
   Genes: MNFGAFFD_01987 and MNFGAFFD_03964 and MNFGAFFD_03965 and MNFGAFFD_00297

29. Ai2 transport, outer membrane
   (2R,4S)-2-methyltetrahydrofuran-2,3,3,4-tetrol [extracellular space] ⇌ (2R,4S)-2-methyltetrahydrofuran-2,3,3,4-tetrol [periplasm]
   Genes: MNFGAFFD_03051 or MNFGAFFD_01666 or MNFGAFFD_01000 or MNFGAFFD_02149

30. cesium transport via diffusion
   caesium(1+) [extracellular space] ⇌ caesium(1+) [periplasm]
   Genes: MNFGAFFD_01666 or MNFGAFFD_03051 or MNFGAFFD_01000 or MNFGAFFD_02149

31. Adenosylcobalimin transport via ton system (extermal)
   cobamamide [extracellular space] + hydron [periplasm] → cobamamide [periplasm] + hydron [cytosol]
   Genes: MNFGAFFD_01987 and MNFGAFFD_03964 and MNFGAFFD_03965 and MNFGAFFD_00297

32. methylphosphonic acid transport via diffusion (extracellular to periplasm)
   methylphosphonate(1-) [extracellular space] ⇌ methylphosphonate(1-) [periplasm]
   Genes: MNFGAFFD_01666 or MNFGAFFD_01000 or MNFGAFFD_03051 or MNFGAFFD_02149

33. p-aminobenzoyl glutamate transport via diffusion (extracellular to periplasm)
   N-(4-aminobenzoyl)-L-glutamate [extracellular space] ⇌ N-(4-aminobenzoyl)-L-glutamate [periplasm]
   Genes: MNFGAFFD_01000 or MNFGAFFD_02149 or MNFGAFFD_03051 or MNFGAFFD_01666

34. 2,3-dihydroxypropane 1-sulfonate transport via diffusion
   3-sulfopropanediol(1-) [extracellular space] ⇌ 3-sulfopropanediol(1-) [periplasm]
   Genes: GAP

35. sulphoquinovose transport via diffusion
   6-sulfo-alpha-D-quinovose(1-) [extracellular space] ⇌ 6-sulfo-alpha-D-quinovose(1-) [periplasm]
   Genes: GAP

36. Novobiocin transport via TolC system
   hydron [periplasm] + novobiocin [periplasm] → hydron [cytosol] + novobiocin [extracellular space]
   Genes: (MNFGAFFD_01181 and MNFGAFFD_03990 and MNFGAFFD_03318) or (MNFGAFFD_01181 and MNFGAFFD_03990 and MNFGAFFD_01180)

37. Novobiocin transport via diffusion (extracellular to periplasm)
   novobiocin [extracellular space] ⇌ novobiocin [periplasm]
   Genes: none (spontaneous)

38. Rifampin transport via TolC system
   hydron [periplasm] + rifampicin [periplasm] → hydron [cytosol] + rifampicin [extracellular space]
   Genes: (MNFGAFFD_01181 and MNFGAFFD_03990 and MNFGAFFD_01180) or (MNFGAFFD_01181 and MNFGAFFD_03990 and MNFGAFFD_03318)

39. Rifampin transport via diffusion (extracellular to periplasm)
   rifampicin [extracellular space] ⇌ rifampicin [periplasm]
   Genes: none (spontaneous)

Genes: MNFGAFFD_01127, MNFGAFFD_00369, MNFGAFFD_03215, MNFGAFFD_00644, MNFGAFFD_01666, MNFGAFFD_03051, MNFGAFFD_01305, MNFGAFFD_01307, MNFGAFFD_01306, MNFGAFFD_01308, MNFGAFFD_01181, MNFGAFFD_03990, MNFGAFFD_03318, MNFGAFFD_01180, MNFGAFFD_02149, MNFGAFFD_01000, MNFGAFFD_01987, MNFGAFFD_03964, MNFGAFFD_03965, MNFGAFFD_00297, GAP

Subsystem: Transport, Outer Membrane